Starch and sucrose metabolism in Helicobacter pylori Aklavik117
Subsystem of Path2Models BMID000000142149, a genome-scale metabolic model of Helicobacter pylori Aklavik117. It holds 5 reactions and 4 genes.
The model assigns no subsystems; reactions are grouped by the KEGG pathway of their KEGG reaction, so a group may be only a fragment of its pathway. Arrows are two-way because the pipeline did not curate directions.

1. alpha-D-Glucose 6-phosphate ketol-isomerase (MNXR35757_i), EC 5.3.1.9
   beta-D-fructofuranose 6-phosphate(2-) ⇌ alpha-D-glucose 6-phosphate(2-)  (intracellular)
   Genes: HPAKL117_05510
   KEGG R02740

2. alpha-D-Glucose 1-phosphate 1,6-phosphomutase (MNXR34277_i), EC 5.4.2.10, 5.4.2.2, 5.4.2.5, 5.4.2.6, 5.4.2.8
   alpha-D-glucose 6-phosphate(2-) ⇌ alpha-D-glucose 1-phosphate(2-)  (intracellular)
   Genes: HPAKL117_06055
   KEGG R00959

3. UTP:alpha-D-glucose-1-phosphate uridylyltransferase (MNXR37123_i), EC 2.7.7.9
   H(+) + diphosphate(3-) + UDP-D-glucose(2-) ⇌ H(+) + UTP (3-) + alpha-D-glucose 1-phosphate(2-)  (intracellular)
   Genes: HPAKL117_03060
   KEGG R00289

4. ATP:alpha-D-glucose 6-phosphotransferase (MNXR14890_i), EC 2.7.1.1, 2.7.1.2
   H(+) + alpha-D-glucose 6-phosphate(2-) + ADP ⇌ ATP + alpha-D-glucose  (intracellular)
   Genes: HPAKL117_05165
   KEGG R01786

5. alpha-D-Glucose 6-phosphate phosphohydrolase (MNXR14892_i), EC 3.1.3.9
   H2O + alpha-D-glucose 6-phosphate(2-) ⇌ phosphate + alpha-D-glucose  (intracellular)
   Genes: HPAKL117_05165
   KEGG R01788